Cardiolipin Biosynthesis CL(i-14:0/i-15:0/a-17:0/i-16:0)[rac] (PW538643)

Organism: Mus musculus
Category: Metabolic
Propagated by homology from PW449962

Description:
Cardiolipin (CL) is an important component of the inner mitochondrial membrane where it constitutes about 20% of the total lipid composition. It is essential for the optimal function of numerous enzymes that are involved in mitochondrial energy metabolism (Wikipedia). Cardiolipin biosynthesis occurs mainly in the mitochondria, but there also exists an alternative synthesis route for CDP-diacylglycerol that takes place in the endoplasmic reticulum. This second route may supplement this pathway. All membrane-localized enzymes are coloured dark green in the image. First, dihydroxyacetone phosphate (or glycerone phosphate) from glycolysis is used by the cytosolic enzyme glycerol-3-phosphate dehydrogenase [NAD(+)] to synthesize sn-glycerol 3-phosphate. Second, the mitochondrial outer membrane enzyme glycerol-3-phosphate acyltransferase esterifies an acyl-group to the sn-1 position of sn-glycerol 3-phosphate to form 1-acyl-sn-glycerol 3-phosphate (lysophosphatidic acid or LPA). Third, the enzyme 1-acyl-sn-glycerol-3-phosphate acyltransferase converts LPA into phosphatidic acid (PA or 1,2-diacyl-sn-glycerol 3-phosphate) by esterifying an acyl-group to the sn-2 position of the glycerol backbone. PA is then transferred to the inner mitochondrial membrane to continue cardiolipin synthesis. Fourth, magnesium-dependent phosphatidate cytidylyltransferase catalyzes the conversion of PA into CDP-diacylglycerol. Fifth, CDP-diacylglycerol--glycerol-3-phosphate 3-phosphatidyltransferase synthesizes phosphatidylglycerophosphate (PGP). Sixth, phosphatidylglycerophosphatase and protein-tyrosine phosphatase dephosphorylates PGP to form phosphatidylglycerol (PG). Last, cardiolipin synthase catalyzes the synthesis of cardiolipin by transferring a phosphatidyl group from a second CDP-diacylglycerol to PG. It requires a divalent metal cation cofactor.

Proteins:
Glycerol-3-phosphate dehydrogenase [NAD(+)], cytoplasmic (Gpd1, P13707); Glycerol-3-phosphate dehydrogenase [NAD(+)], cytoplasmic (Gpd1, Q5DTS5); 1-Acyl-sn-glycerol-3-phosphate acyltransferase epsilon (Agpat5, Q9D1E8); 1-acyl-sn-glycerol-3-phosphate acyltransferase epsilon (Agpat5, Q8CGN6); Phosphatidate cytidylyltransferase 2 (Cds2, Q99L43); Phosphatidate cytidylyltransferase 2 (Cds2, Q6NSU1); CDP-diacylglycerol--glycerol-3-phosphate 3-phosphatidyltransferase, mitochondrial (Pgs1, Q8BHF7); CDP-diacylglycerol--glycerol-3-phosphate 3-phosphatidyltransferase, mitochondrial (Pgs1, Q8R4R7); Phosphatidylglycerophosphatase and protein-tyrosine phosphatase 1 (Ptpmt1, Q66GT5); Phosphatidylglycerophosphatase and protein-tyrosine phosphatase 1 (Ptpmt1, Q9D622); Glycerol-3-phosphate acyltransferase; Cardiolipin synthase

Genes in the diagram:
Gpam, Crls1

Metabolites:
CDP-DG(a-17:0/i-16:0); CDP-DG(i-14:0/i-15:0); Coenzyme A; Cytidine monophosphate; Cytidine triphosphate; Dihydroxyacetone phosphate; Glycerol 3-phosphate; Hydrogen Ion; Isopentadecanoyl-CoA; Isotetradecanoyl-CoA; LysoPA(i-14:0/0:0); NAD; NADH; PA(i-14:0/i-15:0); PG(16:0/16:0); PGP(i-14:0/i-15:0); Phosphate; Pyrophosphate; Water

Reactions among these elements:
1. Dihydroxyacetone phosphate + NADH => Glycerol 3-phosphate + NAD; enzyme: Glycerol-3-phosphate dehydrogenase [NAD(+)], cytoplasmic (Gpd1)
2. Isotetradecanoyl-CoA + Glycerol 3-phosphate => Coenzyme A + LysoPA(i-14:0/0:0); enzyme: Glycerol-3-phosphate acyltransferase
3. LysoPA(i-14:0/0:0) + Isopentadecanoyl-CoA => PA(i-14:0/i-15:0) + Coenzyme A; enzyme: 1-Acyl-sn-glycerol-3-phosphate acyltransferase epsilon
4. Cytidine triphosphate + PA(i-14:0/i-15:0) => Pyrophosphate + CDP-DG(i-14:0/i-15:0); enzyme: Phosphatidate cytidylyltransferase 2
5. CDP-DG(i-14:0/i-15:0) + Glycerol 3-phosphate => PGP(i-14:0/i-15:0) + Cytidine monophosphate; enzyme: CDP-diacylglycerol--glycerol-3-phosphate 3-phosphatidyltransferase, mitochondrial